B22L (wtscott31/megasphaera-mjr8396c-gem): ethylene glycol biosynthesis (engineered)
Organism: an organism or community that the file does not name
5 reactions and 4 genes.

- NADP + Ethanol ⇌ H+ + NADPH + Acetaldehyde in the cytosol. Ethanol:NADP+ oxidoreductase (EC 1.1.1.2), encoded by NZ_CP007443_1_1645 or NZ_CP007443_1_328 or NZ_CP007443_1_935.
- NADP + Glycerol ⇌ H+ + NADPH + D-Glyceraldehyde in the cytosol. Glycerol:NADP+ oxidoreductase (EC 1.1.1.21), encoded by NZ_CP007443_1_1222 or NZ_CP007443_1_1645 or NZ_CP007443_1_328 or NZ_CP007443_1_935.
- NADPH + Mevaldate → NADP + Mevalonic acid in the cytosol. (R)-Mevalonate:NADP+ oxidoreductase (EC 1.1.1.2), encoded by NZ_CP007443_1_1645 or NZ_CP007443_1_328 or NZ_CP007443_1_935.
- NADP + Tryptophol ⇌ H+ + NADPH + Indoleacetaldehyde in the cytosol. indole-3-ethanol:NADP+ oxidoreductase (EC 1.1.1.2), encoded by NZ_CP007443_1_1645 or NZ_CP007443_1_328 or NZ_CP007443_1_935.
- NADP + 6-Hydroxyhexanoate ⇌ H+ + NADPH + 6-Oxohexanoate in the cytosol. 6-Hydroxyhexanoate:NADP+ oxidoreductase (EC 1.1.1.2), encoded by NZ_CP007443_1_1645 or NZ_CP007443_1_328 or NZ_CP007443_1_935.

Genes: NZ_CP007443_1_1645, NZ_CP007443_1_328, NZ_CP007443_1_935, NZ_CP007443_1_1222